lipid A-core biosynthesis (E. coli K-12) in an organism or community that the file does not name
Subsystem of CFT073 (PaulineGHG/aucomana), a genome-scale metabolic model of an organism or community that the file does not name. It holds 7 reactions and 7 genes.

1. Lipopolysaccharide heptosyltransferase-1
   α-D-Kdo-(2→4)-α-D-Kdo-(2→6)-lipid A (E. coli) + ADP-L-glycero-β-D-manno-heptose => heptosyl-Kdo2-lipid A + ADP + H+  (cytosol)
   Genes: c4447

2. ADP-heptose--LPS heptosyltransferase II
   heptosyl-Kdo2-lipid A + ADP-L-glycero-β-D-manno-heptose => H+ + (heptosyl)2-Kdo2-lipid A + ADP  (cytosol)
   Genes: (c4447) or (c4446)

3. RXN0-5120
   UDP-α-D-glucose + (heptosyl)2-Kdo2-lipid A => H+ + glucosyl-(heptosyl)2-Kdo2-lipid A + UDP  (cytosol)
   Genes: c4455

4. RXN0-5121
   glucosyl-(heptosyl)2-Kdo2-lipid A + ATP => H+ + glucosyl-(heptosyl)2-Kdo2-lipid A-phosphate + ADP  (cytosol)
   Genes: c4454

5. RXN0-5122
   glucosyl-(heptosyl)2-Kdo2-lipid A-phosphate + ADP-L-glycero-β-D-manno-heptose => H+ + glucosyl-(heptosyl)3-Kdo2-lipid A-phosphate + ADP  (cytosol)
   Genes: c4456

6. Lipopolysaccharide 1,3-galactosyltransferase
   UDP-α-D-glucose + galactosyl-(1→6)-glucosyl-(1→3)-(heptosyl)3-Kdo2-lipid A-bisphosphate => galactosyl-(glucosyl)2-(heptosyl)3-Kdo2-lipid A-bisphosphate + UDP + H+  (cytosol)
   Genes: c4453

7. Lipopolysaccharide 1,2-glucosyltransferase
   UDP-α-D-glucose + galactosyl-(glucosyl)2-(heptosyl)3-Kdo2-lipid A-bisphosphate => galactosyl-(glucosyl)3-(heptosyl)3-Kdo2-lipid A-bisphosphate + UDP + H+  (cytosol)
   Genes: c4452